L-valine degradation III (oxidative Stickland reaction) in an organism or community that the file does not name
Subsystem of SRR22360842_bin.8 (ParkinsonLab/Chicken_microbiome), a genome-scale metabolic model of an organism or community that the file does not name. It holds 3 reactions and 1 gene.

1. L-Leucine:2-oxoglutarate aminotransferase (rxn00806_c0), EC 2.6.1.42
   2-Oxoglutarate + L-Leucine ⇌ L-Glutamate + 4MOP  (cytosol)
   Genes: k141_37488_908_3

2. L-Valine:2-oxoglutarate aminotransferase (rxn00903_c0), EC 2.6.1.42
   2-Oxoglutarate + L-Valine ⇌ L-Glutamate + 3-Methyl-2-oxobutanoate  (cytosol)
   Genes: k141_37488_908_3

3. L-Isoleucine:2-oxoglutarate aminotransferase (rxn01575_c0), EC 2.6.1.42
   2-Oxoglutarate + L-Isoleucine ⇌ L-Glutamate + 3MOP  (cytosol)
   Genes: k141_37488_908_3